Pyrimidine metabolism in an organism or community that the file does not name
Subsystem of bin35.fa_assembly.RAST.mdl (vicru93/Community-scale-metabolic-modelling-in-AD), a genome-scale metabolic model of an organism or community that the file does not name. It holds 43 reactions and 31 genes.
The model file names no subsystems; reactions are grouped by the subsystem or pathway that their identifiers have in BiGG, VMH, KEGG or MetaCyc, so a group may be only a fragment of its pathway.

- ATP + CMP + H+ <=> ADP + CDP in the cytosol. ATP:CMP phosphotransferase (EC 2.7.4.25, 2.7.4.14), encoded by bin35.fa_assembly.RAST.CDS.1819_mRNA and bin35.fa_assembly.RAST.CDS.1819. Rhea 11601, 11603; KEGG R00512; MetaNetX MNXR97047.
- ATP + H+ + dCMP <=> ADP + dCDP in the cytosol. ATP:dCMP phosphotransferase (EC 2.7.4.25, 2.7.4.14), encoded by bin35.fa_assembly.RAST.CDS.1819_mRNA and bin35.fa_assembly.RAST.CDS.1819. Rhea 25095, 25097; KEGG R01665; MetaNetX MNXR97053.
- dCTP + Cytidine <=> CMP + H+ + dCDP in the cytosol. dCTP:cytidine 5'-phosphotransferase (EC 2.7.1.48), encoded by bin35.fa_assembly.RAST.CDS.134_mRNA and bin35.fa_assembly.RAST.CDS.134. KEGG R02371; MetaNetX MNXR97200.
- Uridine + dCTP <=> H+ + UMP + dCDP in the cytosol. dCTP:uridine 5'-phosphotransferase (EC 2.7.1.48), encoded by bin35.fa_assembly.RAST.CDS.134_mRNA and bin35.fa_assembly.RAST.CDS.134. KEGG R02327; MetaNetX MNXR97206.
- dATP + Uridine <=> H+ + UMP + dADP in the cytosol. dATP:uridine 5'-phosphotransferase (EC 2.7.1.48), encoded by bin35.fa_assembly.RAST.CDS.134_mRNA and bin35.fa_assembly.RAST.CDS.134. KEGG R01549; MetaNetX MNXR97177.
- H2O + UMP => Phosphate + Uridine in the cytosol. Uridine 5'-monophosphate phosphohydrolase (EC 3.1.3.5), encoded by (bin35.fa_assembly.RAST.CDS.831 and bin35.fa_assembly.RAST.CDS.831_mRNA) or (bin35.fa_assembly.RAST.CDS.323 and bin35.fa_assembly.RAST.CDS.323_mRNA). Rhea 29362; KEGG R00963; MetaNetX MNXR102032.
- Uridine + TTP => H+ + UMP + dTDP in the cytosol. dTTP:uridine 5'-phosphotransferase (EC 2.7.1.48), encoded by bin35.fa_assembly.RAST.CDS.134_mRNA and bin35.fa_assembly.RAST.CDS.134. KEGG R02097; MetaNetX MNXR141920, MNXR97811.
- dGTP + Uridine <=> H+ + UMP + dGDP in the cytosol. dGTP:uridine 5'-phosphotransferase (EC 2.7.1.48), encoded by bin35.fa_assembly.RAST.CDS.134_mRNA and bin35.fa_assembly.RAST.CDS.134. KEGG R01880; MetaNetX MNXR97351.
- ATP + H+ + UMP <=> ADP + UDP in the cytosol. ATP:UMP phosphotransferase (EC 2.7.4.22, 2.7.4.4, 2.7.4.14), encoded by bin35.fa_assembly.RAST.CDS.1984. Rhea 24403, 24401; KEGG R00158; MetaNetX MNXR105118.
- Uridine + dUTP <=> H+ + UMP + dUDP in the cytosol. dUTP:uridine 5'-phosphotransferase (EC 2.7.1.48), encoded by bin35.fa_assembly.RAST.CDS.134_mRNA and bin35.fa_assembly.RAST.CDS.134. KEGG R02332; MetaNetX MNXR97823.
- dUTP + Cytidine <=> CMP + H+ + dUDP in the cytosol. dUTP:cytidine 5'-phosphotransferase (EC 2.7.1.48), encoded by bin35.fa_assembly.RAST.CDS.134_mRNA and bin35.fa_assembly.RAST.CDS.134. KEGG R02372; MetaNetX MNXR97821.
- dGTP + Cytidine <=> CMP + H+ + dGDP in the cytosol. dGTP:cytidine 5'-phosphotransferase (EC 2.7.1.48), encoded by bin35.fa_assembly.RAST.CDS.134_mRNA and bin35.fa_assembly.RAST.CDS.134. KEGG R02091; MetaNetX MNXR97326.
- ATP + dTDP => ADP + TTP in the cytosol. ATP:dTDP phosphotransferase (EC 2.7.4.6), no gene assigned. Rhea 27685, 27683; KEGG R02093; MetaNetX MNXR101937, MNXR141917.
- TTP + Cytidine => CMP + H+ + dTDP in the cytosol. dTTP:cytidine 5'-phosphotransferase (EC 2.7.1.48), encoded by bin35.fa_assembly.RAST.CDS.134_mRNA and bin35.fa_assembly.RAST.CDS.134. KEGG R02096; MetaNetX MNXR97808, MNXR141919.
- UTP + Uridine => UDP + H+ + UMP in the cytosol. UTP:uridine 5'-phosphotransferase (EC 2.7.1.48), encoded by bin35.fa_assembly.RAST.CDS.134_mRNA and bin35.fa_assembly.RAST.CDS.134. KEGG R00967; MetaNetX MNXR105177.
- Phosphate + Uridine <=> Uracil + Ribose 1-phosphate in the cytosol. Uridine:phosphate alpha-D-ribosyltransferase (EC 2.4.2.3, 2.4.2.2), encoded by (bin35.fa_assembly.RAST.CDS.1791_mRNA and bin35.fa_assembly.RAST.CDS.1791) or (bin35.fa_assembly.RAST.CDS.589_mRNA and bin35.fa_assembly.RAST.CDS.589). Rhea 24391; KEGG R01876; MetaNetX MNXR103377.
- Uracil + ribose-5-phosphate => H2O + Pseudouridine 5'-phosphate in the cytosol. uracil hydro-lyase (adding D-ribose 5-phosphate;pseudouridine-5'-phosphate-forming) (EC 4.2.1.70, 3.2.-.-), encoded by bin35.fa_assembly.RAST.CDS.92 and bin35.fa_assembly.RAST.CDS.92_mRNA. Rhea 18340; KEGG R01055; MetaNetX MNXR106808.
- Phosphate + Deoxyuridine <=> Uracil + deoxyribose-1-phosphate in the cytosol. deoxyuridine:orthophosphate 2-deoxy-D-ribosyltransferase (EC 2.4.2.1, 2.4.2.3, 2.4.2.4, 2.4.2.23), encoded by bin35.fa_assembly.RAST.CDS.1791_mRNA and bin35.fa_assembly.RAST.CDS.1791. Rhea 22827; KEGG R02484; MetaNetX MNXR97818, MNXR138258.
- Phosphate + Thymidine <=> Thymine + deoxyribose-1-phosphate in the cytosol. thymidine:phosphate deoxy-alpha-D-ribosyltransferase (EC 2.4.2.2, 2.4.2.4), encoded by bin35.fa_assembly.RAST.CDS.1791_mRNA and bin35.fa_assembly.RAST.CDS.1791. Rhea 16040; KEGG R01570; MetaNetX MNXR104887, MNXR138868.
- Phosphate + Cytidine <=> Cytosine + Ribose 1-phosphate in the cytosol. Cytidine:orthophosphate alpha-D-ribosyltransferase (EC 2.4.2.2), encoded by bin35.fa_assembly.RAST.CDS.1791_mRNA and bin35.fa_assembly.RAST.CDS.1791. KEGG R02296; MetaNetX MNXR103376.
- dATP + Cytidine <=> CMP + H+ + dADP in the cytosol. dATP:cytidine 5'-phosphotransferase (EC 2.7.1.48), encoded by bin35.fa_assembly.RAST.CDS.134_mRNA and bin35.fa_assembly.RAST.CDS.134. KEGG R01548; MetaNetX MNXR97172.
- H2O + dCMP => Phosphate + Deoxycytidine in the cytosol. 2'-Deoxycytidine 5'-monophosphate phosphohydrolase (EC 3.1.3.5, 3.1.3.-), encoded by (bin35.fa_assembly.RAST.CDS.831 and bin35.fa_assembly.RAST.CDS.831_mRNA) or (bin35.fa_assembly.RAST.CDS.323 and bin35.fa_assembly.RAST.CDS.323_mRNA). Rhea 29366, 29364; KEGG R01664; MetaNetX MNXR102033.
- H2O + H+ + Deoxycytidine => NH3 + Deoxyuridine in the cytosol. Deoxycytidine aminohydrolase (EC 3.5.4.14, 3.5.4.5), encoded by bin35.fa_assembly.RAST.CDS.927_mRNA and bin35.fa_assembly.RAST.CDS.927. Rhea 13434, 13436; KEGG R02485; MetaNetX MNXR97207.
- H2O + CMP => Phosphate + Cytidine in the cytosol. Cytidine-5'-monophosphate phosphohydrolase (EC 3.1.3.5, 3.1.3.91), encoded by (bin35.fa_assembly.RAST.CDS.831 and bin35.fa_assembly.RAST.CDS.831_mRNA) or (bin35.fa_assembly.RAST.CDS.323 and bin35.fa_assembly.RAST.CDS.323_mRNA). Rhea 29370, 29368; KEGG R00511; MetaNetX MNXR102034.
- H2O + H+ + Cytidine => NH3 + Uridine in the cytosol. Cytidine aminohydrolase (EC 3.5.4.5), encoded by bin35.fa_assembly.RAST.CDS.927_mRNA and bin35.fa_assembly.RAST.CDS.927. Rhea 16072, 16070; KEGG R01878; MetaNetX MNXR97039.
- H2O + 2 ATP + L-Glutamine + H2CO3 => 2 ADP + Phosphate + L-Glutamate + 2 H+ + Carbamoylphosphate in the cytosol. hydrogen-carbonate:L-glutamine amido-ligase (ADP-forming, carbamate-phosphorylating) (EC 6.3.5.5), no gene assigned. Rhea 18634, 18636; KEGG R00575; MetaNetX MNXR96485.
- Carbamoylphosphate + L-Aspartate => Phosphate + H+ + N-Carbamoyl-L-aspartate in the cytosol. Carbamoyl-phosphate:L-aspartate carbamoyltransferase (EC 2.1.3.2), no gene assigned. Rhea 20016; KEGG R01397; MetaNetX MNXR96080.
- N-Carbamoyl-L-aspartate + H+ => S-Dihydroorotate + H2O in the cytosol. (S)-Dihydroorotate amidohydrolase (EC 3.5.2.3), no gene assigned. Rhea 24299; KEGG R01993; MetaNetX MNXR97428.
- NAD + S-Dihydroorotate => NADH + H+ + Orotate in the cytosol. (S)-dihydroorotate:NAD+ oxidoreductase (EC 1.3.1.14, 1.3.3.2), no gene assigned. Rhea 13516; KEGG R01869; MetaNetX MNXR97424.
- Orotate + PRPP => PPi + H+ + Orotidylic acid in the cytosol. Orotidine-5'-phosphate:diphosphate phospho-alpha-D-ribosyl-transferase (EC 2.4.2.10), no gene assigned. Rhea 10383; KEGG R01870; MetaNetX MNXR102231.
- H+ + Orotidylic acid => CO2 + UMP in the cytosol. orotidine-5'-phosphate carboxy-lyase (UMP-forming) (EC 4.1.1.23), encoded by bin35.fa_assembly.RAST.CDS.1355_mRNA and bin35.fa_assembly.RAST.CDS.1355. Rhea 11597, 11599; KEGG R00965; MetaNetX MNXR102190.
- ATP + UDP => ADP + UTP in the cytosol. ATP:UDP phosphotransferase (EC 2.7.4.6), no gene assigned. Rhea 25101, 25099; KEGG R00156; MetaNetX MNXR101935.
- H2O + UTP => PPi + 2 H+ + UMP in the cytosol. Uridine triphosphate pyrophosphohydrolase (EC 3.6.1.19, 3.6.1.8), encoded by bin35.fa_assembly.RAST.CDS.1469_mRNA and bin35.fa_assembly.RAST.CDS.1357 and bin35.fa_assembly.RAST.CDS.1469 and bin35.fa_assembly.RAST.CDS.1357_mRNA. Rhea 29396, 29398; KEGG R00662; MetaNetX MNXR102055.
- UTP + trdrd => H2O + dUTP + trdox in the cytosol. 2'-Deoxyuridine 5'-triphosphate:oxydized-thioredoxin 2'-oxidoreductase (EC 1.17.4.2), encoded by bin35.fa_assembly.RAST.CDS.1533_mRNA and bin35.fa_assembly.RAST.CDS.1533. KEGG R02023; MetaNetX MNXR104079.
- H2O + dUTP => PPi + 2 H+ + dUMP in the cytosol. dUTP nucleotidohydrolase (EC 3.6.1.19, 3.6.1.23), encoded by bin35.fa_assembly.RAST.CDS.2009_mRNA and bin35.fa_assembly.RAST.CDS.2009. Rhea 10251, 10249; KEGG R02100; MetaNetX MNXR97822.
- H2O + dUMP => Phosphate + Deoxyuridine in the cytosol. 2'-Deoxyuridine 5'-monophosphate phosphohydrolase (EC 3.1.3.5), encoded by (bin35.fa_assembly.RAST.CDS.831 and bin35.fa_assembly.RAST.CDS.831_mRNA) or (bin35.fa_assembly.RAST.CDS.323 and bin35.fa_assembly.RAST.CDS.323_mRNA). Rhea 29358; KEGG R02102; MetaNetX MNXR102028.
- NADPH + H+ + 5-10-Methylenetetrahydrofolate + dUMP <=> NADP + Tetrahydrofolate + dTMP in the cytosol. RXN-8850 (EC 2.1.1.148), encoded by bin35.fa_assembly.RAST.CDS.2214 and bin35.fa_assembly.RAST.CDS.2214_mRNA. KEGG R06613.
- H2O + dTMP => Phosphate + Thymidine in the cytosol. Thymidylate 5'-phosphohydrolase (EC 3.1.3.5, 3.1.3.35), encoded by (bin35.fa_assembly.RAST.CDS.831 and bin35.fa_assembly.RAST.CDS.831_mRNA) or (bin35.fa_assembly.RAST.CDS.323 and bin35.fa_assembly.RAST.CDS.323_mRNA). Rhea 11083; KEGG R01569; MetaNetX MNXR102035.
- ATP + H+ + dTMP => ADP + dTDP in the cytosol. ATP:dTMP phosphotransferase (EC 2.7.4.9, 2.7.4.12, 2.7.4.13), no gene assigned. Rhea 13520, 13518; KEGG R02094; MetaNetX MNXR97804.
- NADPH + H+ + trdox <=> NADP + trdrd in the cytosol. NADPH:oxidized-thioredoxin oxidoreductase (EC 1.6.4.5, 1.8.1.9), encoded by bin35.fa_assembly.RAST.CDS.153 and bin35.fa_assembly.RAST.CDS.153_mRNA. Rhea 20348; KEGG R02016; MetaNetX MNXR104766.
- CTP + trdrd => H2O + dCTP + trdox in the cytosol. 2'-Deoxyuridine 5'-triphosphate:oxydized-thioredoxin 2'-oxidoreductase (EC 1.17.4.2), encoded by bin35.fa_assembly.RAST.CDS.1533_mRNA and bin35.fa_assembly.RAST.CDS.1533. KEGG R02022; MetaNetX MNXR104076.
- ATP + NH3 + UTP => ADP + Phosphate + CTP + 2 H+ in the cytosol. UTP:ammonia ligase(ADP-forming) (EC 6.3.4.2), no gene assigned. Rhea 16598, 16600; KEGG R00571; MetaNetX MNXR96944.
- H2O + CTP => PPi + CMP + 2 H+ in the cytosol. CTP diphosphohydrolase (diphosphate-forming) (EC 3.6.1.65, 3.6.1.-, 3.6.1.8), encoded by bin35.fa_assembly.RAST.CDS.1469_mRNA and bin35.fa_assembly.RAST.CDS.1357 and bin35.fa_assembly.RAST.CDS.1469 and bin35.fa_assembly.RAST.CDS.1357_mRNA. Rhea 27763, 27765; KEGG R00515; MetaNetX MNXR102053.

Genes: bin35.fa_assembly.RAST.CDS.1819_mRNA, bin35.fa_assembly.RAST.CDS.1819, bin35.fa_assembly.RAST.CDS.134_mRNA, bin35.fa_assembly.RAST.CDS.134, bin35.fa_assembly.RAST.CDS.831, bin35.fa_assembly.RAST.CDS.831_mRNA, bin35.fa_assembly.RAST.CDS.323, bin35.fa_assembly.RAST.CDS.323_mRNA, bin35.fa_assembly.RAST.CDS.1533_mRNA, bin35.fa_assembly.RAST.CDS.1533, bin35.fa_assembly.RAST.CDS.1355_mRNA, bin35.fa_assembly.RAST.CDS.1355, bin35.fa_assembly.RAST.CDS.1469_mRNA, bin35.fa_assembly.RAST.CDS.1357, bin35.fa_assembly.RAST.CDS.1469, bin35.fa_assembly.RAST.CDS.1357_mRNA, bin35.fa_assembly.RAST.CDS.1791_mRNA, bin35.fa_assembly.RAST.CDS.1791, bin35.fa_assembly.RAST.CDS.92, bin35.fa_assembly.RAST.CDS.92_mRNA, bin35.fa_assembly.RAST.CDS.589_mRNA, bin35.fa_assembly.RAST.CDS.589, bin35.fa_assembly.RAST.CDS.927_mRNA, bin35.fa_assembly.RAST.CDS.927, bin35.fa_assembly.RAST.CDS.1984, bin35.fa_assembly.RAST.CDS.2009_mRNA, bin35.fa_assembly.RAST.CDS.2009, bin35.fa_assembly.RAST.CDS.153, bin35.fa_assembly.RAST.CDS.153_mRNA, bin35.fa_assembly.RAST.CDS.2214, bin35.fa_assembly.RAST.CDS.2214_mRNA